paer (cdanielmachado/carveme): Pentose phosphate pathway
Organism: Pseudomonas aeruginosa PAO1
11 reactions and 12 genes.
The model file names no subsystems; reactions are grouped by the subsystem or pathway that their identifiers have in BiGG, VMH, KEGG or MetaCyc, so a group may be only a fragment of its pathway.

1. Glucose 6-phosphate dehydrogenase, EC 1.1.1.49
   D-Glucose 6-phosphate + NADP+ <=> 6-phospho-D-glucono-1,5-lactone + H+ + NADPH  (cytosol)
   Genes: zwf [PA3183] or PA5439

2. 6-phosphogluconolactonase, EC 3.1.1.31
   6-phospho-D-glucono-1,5-lactone + H2O => 6-Phospho-D-gluconate + H+  (cytosol)
   Genes: pgl [PA3182] or ppgL [PA4204]

3. 6-phosphogluconate dehydratase, EC 4.2.1.12
   6-Phospho-D-gluconate => 2-Dehydro-3-deoxy-D-gluconate 6-phosphate + H2O  (cytosol)
   Genes: edd [PA3194]

4. 2-dehydro-3-deoxy-phosphogluconate aldolase, EC 4.1.2.55
   2-Dehydro-3-deoxy-D-gluconate 6-phosphate => Glyceraldehyde 3-phosphate + Pyruvate  (cytosol)
   Genes: PA3131 or PA3181

5. Transaldolase, EC 2.2.1.2
   Glyceraldehyde 3-phosphate + Sedoheptulose 7-phosphate <=> D-Erythrose 4-phosphate + D-Fructose 6-phosphate  (cytosol)
   Genes: tal [PA2796]

6. Transketolase, EC 2.2.1.1
   D-Erythrose 4-phosphate + D-Xylulose 5-phosphate <=> D-Fructose 6-phosphate + Glyceraldehyde 3-phosphate  (cytosol)
   Genes: tktA [PA0548]

7. Transketolase, EC 2.2.1.1
   Alpha-D-Ribose 5-phosphate + D-Xylulose 5-phosphate <=> Glyceraldehyde 3-phosphate + Sedoheptulose 7-phosphate  (cytosol)
   Genes: tktA [PA0548]

8. Glucose 6 phosphate isomerase, EC 5.3.1.9
   D-Glucose 6-phosphate <=> Beta D glucose 6 phosphate  (cytosol)
   Genes: pgi [PA4732]

9. Beta-D-Glucose-6-phosphate NADP+ 1-oxoreductase, EC 1.1.1.49
   NADP+ + Beta D glucose 6 phosphate => 6-phospho-D-glucono-1,5-lactone + H+ + NADPH  (cytosol)
   Genes: zwf [PA3183]

10. Ribose-5-phosphate isomerase, EC 5.3.1.6
   Alpha-D-Ribose 5-phosphate <=> D-Ribulose 5-phosphate  (cytosol)
   Genes: rpiA [PA0330]

11. Ribulose 5-phosphate 3-epimerase, EC 5.1.3.1
   D-Ribulose 5-phosphate <=> D-Xylulose 5-phosphate  (cytosol)
   Genes: rpe [PA0607]

Genes: PA3131, PA3181, edd, zwf, PA5439, pgi, pgl, ppgL, rpe, rpiA, tal, tktA